Pathway: Microbial metabolism in diverse environments - Puntigrus tetrazona (Sumatra barb) (part 2 of 2)
KEGG pathway ptet01120
Organism: Puntigrus tetrazona (Sumatra barb) (Eukaryotes > Animals > Fishes > Cypriniformes)
Derived from the reference map by orthology, which does not show that the pathway is active here.

## Further reactions
* 2-Oxoglutarate <=> Succinyl-CoA. 2-Oxoglutarate + CoA + NAD+ <=> Succinyl-CoA + CO2 + NADH + H+ (R08549, EC 1.2.1.105). Catalysed by 2-oxoglutarate dehydrogenase E1 component: ogdhb (122333773), ogdha (122350558), ogdhl (122356065); dihydrolipoyl dehydrogenase: dldh; 2-oxoglutarate dehydrogenase E2 component (dihydrolipoamide succinyltransferase): dlst (122361891).
* L-Glutamate <=> 4-Aminobutanoate. L-Glutamate <=> 4-Aminobutanoate + CO2 (R00261, EC 4.1.1.15). Catalysed by glutamate decarboxylase: gad2 (122330074), gad1a (122332331), gad1b (122346911), gad3 (122355751).
* 4-Aminobutanoate <=> Succinate semialdehyde. 4-Aminobutanoate + 2-Oxoglutarate <=> Succinate semialdehyde + L-Glutamate (R01648, EC 2.6.1.19). Catalysed by 4-aminobutyrate aminotransferase / (S)-3-amino-2-methylpropionate transaminase: abat (122341697).
* L-Glutamate <=> L-Glutamyl-tRNA(Glu). tRNA(Glu) + L-Glutamate + ATP <=> L-Glutamyl-tRNA(Glu) + Diphosphate + AMP (R05578, EC 6.1.1.17). Catalysed by glutamyl-tRNA synthetase: ears2 (122359696); bifunctional glutamyl/prolyl-tRNA synthetase: eprs1 (122361685).
* 5-Aminolevulinate <=> Porphobilinogen. 2 5-Aminolevulinate <=> Porphobilinogen + 2 H2O (R00036, EC 4.2.1.24). Catalysed by porphobilinogen synthase: alad (122345295).
* Porphobilinogen <=> Hydroxymethylbilane. 4 Porphobilinogen + H2O <=> Hydroxymethylbilane + 4 Ammonia (R00084, EC 2.5.1.61). Catalysed by hydroxymethylbilane synthase: hmbsa (122345866), hmbsb (122359470).
* Hydroxymethylbilane <=> Uroporphyrinogen III. Hydroxymethylbilane <=> Uroporphyrinogen III + H2O (R03165, EC 4.2.1.75). Catalysed by uroporphyrinogen-III synthase: uros (122333566), 122333585.
* Isocitrate <=> 2-Oxoglutarate. Isocitrate + NAD+ <=> 2-Oxoglutarate + CO2 + NADH + H+ (R00709, EC 1.1.1.41). Catalysed by isocitrate dehydrogenase (NAD+): idh3b (122326153), 122328405, idh3g (122328892), idh3a (122330888).
* 3-Phospho-D-glycerate <=> 3-Phosphonooxypyruvate. 3-Phospho-D-glycerate + NAD+ <=> 3-Phosphonooxypyruvate + NADH + H+ (R01513, EC 1.1.1.95). Catalysed by D-3-phosphoglycerate dehydrogenase / 2-oxoglutarate reductase: phgdh (122351192).
* D-Ribose 5-phosphate <=> 5-Phospho-alpha-D-ribose 1-diphosphate. ATP + D-Ribose 5-phosphate <=> AMP + 5-Phospho-alpha-D-ribose 1-diphosphate (R01049, EC 2.7.6.1). Catalysed by ribose-phosphate pyrophosphokinase: prps1a (122345651), prps1b (122358074).
* L-Pipecolate <=> (S)-2,3,4,5-Tetrahydropyridine-2-carboxylate. L-Pipecolate + Oxygen <=> (S)-2,3,4,5-Tetrahydropyridine-2-carboxylate + Hydrogen peroxide (R02204, EC 1.5.3.7). Catalysed by sarcosine oxidase / L-pipecolate oxidase: 122359517.
* L-2-Aminoadipate 6-semialdehyde <=> L-2-Aminoadipate. L-2-Aminoadipate 6-semialdehyde + NAD+ + H2O <=> L-2-Aminoadipate + NADH + H+ (R03102, EC 1.2.1.31). Catalysed by aldehyde dehydrogenase family 7 member A1: aldh7a1.
* L-2-Aminoadipate 6-semialdehyde <=> L-2-Aminoadipate. L-2-Aminoadipate 6-semialdehyde + NADP+ + H2O <=> L-2-Aminoadipate + NADPH + H+ (R03103, EC 1.2.1.31). Catalysed by aldehyde dehydrogenase family 7 member A1: aldh7a1.
* L-Serine <=> 5,10-Methylenetetrahydromethanopterin. L-Serine + 5,6,7,8-Tetrahydromethanopterin <=> 5,10-Methylenetetrahydromethanopterin + Glycine + H2O (R09099, EC 2.1.2.1). Catalysed by glycine hydroxymethyltransferase: shmt2, shmt1.
* 2-Phospho-D-glycerate <=> 3-Phospho-D-glycerate (R01518, EC 5.4.2.11). Catalysed by 2,3-bisphosphoglycerate-dependent phosphoglycerate mutase: pgam2 (122326887), pgam1b (122351057), pgam1a (122356538); bisphosphoglycerate/phosphoglycerate mutase: bpgm (122331198).
* alpha-D-Glucose 6-phosphate <=> beta-D-Fructose 6-phosphate (R02740, EC 5.3.1.9). Catalysed by glucose-6-phosphate isomerase: gpib, gpia.
* Homogentisate <=> 4-Maleylacetoacetate. Homogentisate + Oxygen <=> 4-Maleylacetoacetate (R02519, EC 1.13.11.5). Catalysed by homogentisate 1,2-dioxygenase: hgd (122330041).
* 4-Maleylacetoacetate <=> 4-Fumarylacetoacetate (R03181, EC 5.2.1.2). Catalysed by maleylacetoacetate isomerase: gstz1 (122361737).
* 3-Fumarylpyruvate <=> Fumarate + Pyruvate. 3-Fumarylpyruvate + H2O <=> Fumarate + Pyruvate (R01085, EC 3.7.1.5). Catalysed by acylpyruvate hydrolase: fahd1 (122341522).
* Gentisate aldehyde <=> 2,5-Dihydroxybenzoate. 2,5-Dihydroxybenzoate + Hydrogen peroxide <=> Gentisate aldehyde + Oxygen + H2O (R02657, EC 1.2.3.1). Catalysed by aldehyde oxidase: aox5 (122327666), aox6 (122327667).
* S-(Hydroxymethyl)glutathione <=> S-Formylglutathione. S-(Hydroxymethyl)glutathione + NAD+ <=> S-Formylglutathione + NADH + H+ (R06983, EC 1.1.1.284). Catalysed by S-(hydroxymethyl)glutathione dehydrogenase / alcohol dehydrogenase: 122332169, 122332191, 122332204, adh5 (122357574), 122357708, 122357709.
* S-Formylglutathione <=> Formate. S-Formylglutathione + H2O <=> Formate + Glutathione (R00527, EC 3.1.2.12). Catalysed by S-formylglutathione hydrolase: esd (122351892).
* 5-Methyltetrahydrofolate <=> 5,10-Methylenetetrahydrofolate. 5-Methyltetrahydrofolate + NADP+ <=> 5,10-Methylenetetrahydrofolate + NADPH + H+ (R01224, EC 1.5.1.53). Catalysed by methylenetetrahydrofolate reductase (NADPH): mthfr (122350940).
* Xanthine <=> Urate. Xanthine + NAD+ + H2O <=> Urate + NADH + H+ (R02103, EC 1.17.1.4). Catalysed by xanthine dehydrogenase/oxidase: xdh (122362132).
* Urate <=> 5-Hydroxyisourate. Urate + Oxygen + H2O <=> 5-Hydroxyisourate + Hydrogen peroxide (R02106, EC 1.7.3.3). Catalysed by urate oxidase: uox (122353934).
* 5-Hydroxyisourate <=> 5-Hydroxy-2-oxo-4-ureido-2,5-dihydro-1H-imidazole-5-carboxylate. 5-Hydroxyisourate + H2O <=> 5-Hydroxy-2-oxo-4-ureido-2,5-dihydro-1H-imidazole-5-carboxylate (R06601, EC 3.5.2.17). Catalysed by 5-hydroxyisourate hydrolase: urahb (122331213), uraha (122362583).
* (S)-Allantoin <=> Allantoate. (S)-Allantoin + H2O <=> Allantoate (R02425, EC 3.5.2.5). Catalysed by allantoinase: zgc:103559 (122346612).
* Ammonia <=> L-Glutamine. ATP + L-Glutamate + Ammonia <=> ADP + Orthophosphate + L-Glutamine (R00253, EC 6.3.1.2). Catalysed by glutamine synthetase: glula (122324425), 122326669, glulb (122347213).
* 1,3,7-Trimethyluric acid <=> 3,6,8-Trimethylallantoin. 1,3,7-Trimethyluric acid + Oxygen + 2 H2O <=> 3,6,8-Trimethylallantoin + CO2 + Hydrogen peroxide (R07981, EC 1.7.3.3). Catalysed by urate oxidase: uox.
* 3'-Phosphoadenylyl sulfate <=> Adenylyl sulfate. 3'-Phosphoadenylyl sulfate + H2O <=> Adenylyl sulfate + Orthophosphate (R00508, EC 3.1.3.7). Catalysed by 3'(2'), 5'-bisphosphate nucleotidase: bpnt1 (122325409); Golgi-resident PAP phosphatase: bpnt2 (122360006).
* Sulfite <=> Sulfate. Sulfite + Oxygen + H2O <=> Sulfate + Hydrogen peroxide (R00533, EC 1.8.3.1). Catalysed by sulfite oxidase: suox (122354120).
* Hydrogen sulfide <=> S-Sulfanylglutathione. Hydrogen sulfide + Glutathione + Quinone <=> S-Sulfanylglutathione + Hydroquinone (R11929, EC 1.8.5.8). Catalysed by eukaryotic sulfide quinone oxidoreductase: sqor (122331107).
* S-Sulfanylglutathione <=> Sulfite. S-Sulfanylglutathione + Oxygen + H2O <=> Glutathione + Sulfite (R08678, EC 1.13.11.18). Catalysed by sulfur dioxygenase: ethe1 (122357985).
* Methanethiol <=> Hydrogen sulfide. Methanethiol + Oxygen + H2O <=> Hydrogen sulfide + Formaldehyde + Hydrogen peroxide (R01851, EC 1.8.3.4). Catalysed by methanethiol oxidase: selenbp1 (122360135).
* Thiosulfate <=> Sulfite. Thiosulfate + Cyanide ion <=> Sulfite + Thiocyanate (R01931, EC 2.8.1.1). Catalysed by thiosulfate/3-mercaptopyruvate sulfurtransferase: mpst (122341828).
* Carbamoyl phosphate <=> Ammonia + CO2. 2 ATP + Ammonia + CO2 + H2O <=> 2 ADP + Orthophosphate + Carbamoyl phosphate (R00149, EC 6.3.4.16). Catalysed by carbamoyl-phosphate synthase (ammonia): cps1 (122351718).
* D-Glucose 1-phosphate <=> UDP-glucose. UTP + D-Glucose 1-phosphate <=> Diphosphate + UDP-glucose (R00289, EC 2.7.7.9). Catalysed by UTP--glucose-1-phosphate uridylyltransferase: ugp2a (122345635), ugp2b (122361920).
* UDP-glucose <=> UDP-glucuronate. UDP-glucose + H2O + 2 NAD+ <=> UDP-glucuronate + 2 NADH + 2 H+ (R00286, EC 1.1.1.22). Catalysed by UDPglucose 6-dehydrogenase: ugdh (122348383).
* O-Phospho-L-serine <=> L-Serine. O-Phospho-L-serine + H2O <=> L-Serine + Orthophosphate (R00582, EC 3.1.3.3). Catalysed by phosphoserine phosphatase: psph (122359062).
* Ethanol <=> Acetaldehyde. Ethanol + NADP+ <=> Acetaldehyde + NADPH + H+ (R00746, EC 1.1.1.2). Catalysed by alcohol dehydrogenase (NADP+): akr1a1a (122345301), akr1a1b (122347475).
* Ethanol <=> Acetaldehyde. Ethanol + NAD+ <=> Acetaldehyde + NADH + H+ (R00754, EC 1.1.1.1). Catalysed by S-(hydroxymethyl)glutathione dehydrogenase / alcohol dehydrogenase: 122332169, 122332191, 122332204, adh5, 122357708, 122357709.
* D-Fructose <=> D-Fructose 1-phosphate. ATP + D-Fructose <=> ADP + D-Fructose 1-phosphate (R00866, EC 2.7.1.3). Catalysed by ketohexokinase: khk (122362349).
* D-Fructose 1-phosphate <=> Glycerone phosphate. D-Fructose 1-phosphate <=> Glycerone phosphate + D-Glyceraldehyde (R02568, EC 4.1.2.13). Catalysed by fructose-bisphosphate aldolase, class I: aldocb, aldoab, aldoaa, 122357897, 122358024, aldoca.
* alpha-D-Glucose <=> beta-D-Glucose (R01602, EC 5.1.3.3). Catalysed by aldose 1-epimerase: galm (122356668).
* D-Glucono-1,5-lactone <=> D-Gluconic acid. D-Glucono-1,5-lactone + H2O <=> D-Gluconic acid (R01519, EC 3.1.1.17). Catalysed by gluconolactonase: rgn (122346722).
* beta-D-Glucose <=> beta-D-Glucose 6-phosphate. ATP + beta-D-Glucose <=> ADP + beta-D-Glucose 6-phosphate (R01600, EC 2.7.1.1, 2.7.1.2). Catalysed by hexokinase: hk2 (122345156), hkdc1 (122356180), hk1 (122356181); glucokinase: gck (122350055).
* beta-D-Glucose <=> beta-D-Glucose 6-phosphate. beta-D-Glucose + ADP <=> beta-D-Glucose 6-phosphate + AMP (R09086, EC 2.7.1.147). Catalysed by ADP-dependent glucokinase: adpgk (122331005), adpgk2 (122361528).
* alpha-D-Glucose <=> alpha-D-Glucose 6-phosphate. ATP + alpha-D-Glucose <=> ADP + alpha-D-Glucose 6-phosphate (R01786, EC 2.7.1.1, 2.7.1.2). Catalysed by hexokinase: hk2, hkdc1, hk1; glucokinase: gck.
* alpha-D-Glucose <=> alpha-D-Glucose 6-phosphate. alpha-D-Glucose + ADP <=> alpha-D-Glucose 6-phosphate + AMP (R09085, EC 2.7.1.147). Catalysed by ADP-dependent glucokinase: adpgk, adpgk2.
* D-Glucose 1-phosphate <=> alpha-D-Glucose 6-phosphate (R00959, EC 5.4.2.2). Catalysed by phosphoglucomutase: pgm1 (122347090), 122358138; phosphoglucomutase / phosphopentomutase: pgm2 (122351468).
* Butanoyl-CoA <=> Crotonoyl-CoA. Butanoyl-CoA + FAD <=> FADH2 + Crotonoyl-CoA (R01175, EC 1.3.8.1). Catalysed by butyryl-CoA dehydrogenase: acads (122333756).
* Benzoyl phosphate <=> Benzoate. Benzoyl phosphate + H2O <=> Benzoate + Orthophosphate (R01421, EC 3.6.1.7). Catalysed by acylphosphatase: acyp2 (122353885), acyp1 (122361625).
* D-Glucuronate <=> D-Glucuronate 1-phosphate. ATP + D-Glucuronate <=> ADP + D-Glucuronate 1-phosphate (R01476, EC 2.7.1.43). Catalysed by glucuronokinase: 122359162.
* Pyridoxal <=> 4-Pyridoxate. Pyridoxal + Oxygen + H2O <=> 4-Pyridoxate + Hydrogen peroxide (R01709, EC 1.2.3.1). Catalysed by aldehyde oxidase: aox5, aox6.
* Pyridoxamine <=> Pyridoxal. Pyridoxamine + H2O + Oxygen <=> Pyridoxal + Ammonia + Hydrogen peroxide (R01710, EC 1.4.3.5). Catalysed by pyridoxamine 5'-phosphate oxidase: pnpo (122355577).
* Pyridoxine <=> Pyridoxal. Pyridoxine + Oxygen <=> Pyridoxal + Hydrogen peroxide (R01711, EC 1.4.3.5). Catalysed by pyridoxamine 5'-phosphate oxidase: pnpo.
* L-Threonine <=> Glycine. L-Threonine <=> Glycine + Acetaldehyde (R00751, EC 4.1.2.48). Catalysed by threonine aldolase: tha1 (122355663).
* (S)-Lactate <=> Pyruvate. (S)-Lactate + NAD+ <=> Pyruvate + NADH + H+ (R00703, EC 1.1.1.27). Catalysed by L-lactate dehydrogenase: ldha (122330329), 122330336, ldhbb (122330676), ldhba (122343289).
* epsilon-Caprolactone <=> 6-Hydroxyhexanoic acid. epsilon-Caprolactone + H2O <=> 6-Hydroxyhexanoic acid (R03751, EC 3.1.1.17). Catalysed by gluconolactonase: rgn.
* 6-Hydroxyhexanoic acid <=> Adipate semialdehyde. 6-Hydroxyhexanoic acid + NADP+ <=> Adipate semialdehyde + NADPH + H+ (R05231, EC 1.1.1.2). Catalysed by alcohol dehydrogenase (NADP+): akr1a1a, akr1a1b.
* 3-Hydroxy-3-(4-methylpent-3-en-1-yl)glutaryl-CoA <=> 7-Methyl-3-oxo-6-octenoyl-CoA. 3-Hydroxy-3-(4-methylpent-3-en-1-yl)glutaryl-CoA <=> 7-Methyl-3-oxo-6-octenoyl-CoA + Acetate (R08090, EC 4.1.3.4). Catalysed by hydroxymethylglutaryl-CoA lyase: hmgcll1 (122341193), hmgcl (122362146).
* 3-Hydroxy-5-methylhex-4-enoyl-CoA <=> 5-Methyl-3-oxo-4-hexenoyl-CoA. 3-Hydroxy-5-methylhex-4-enoyl-CoA + NAD+ <=> 5-Methyl-3-oxo-4-hexenoyl-CoA + NADH + H+ (R08094, EC 1.1.1.35). Catalysed by 3-hydroxyacyl-CoA dehydrogenase: 122329644, hadh.
* O-Phospho-L-serine <=> 3-Phosphonooxypyruvate. O-Phospho-L-serine + 2-Oxoglutarate <=> 3-Phosphonooxypyruvate + L-Glutamate (R04173, EC 2.6.1.52). Catalysed by phosphoserine aminotransferase: psat1 (122345760).
* Protoanemonin <=> cis-Acetylacrylate. Protoanemonin + H2O <=> cis-Acetylacrylate (R05510, EC 3.1.1.45). Catalysed by carboxymethylenebutenolidase: cmbl (122329950).
* cis-4-Carboxymethylenebut-2-en-4-olide <=> 2-Maleylacetate. cis-4-Carboxymethylenebut-2-en-4-olide + H2O <=> 2-Maleylacetate (R03893, EC 3.1.1.45). Catalysed by carboxymethylenebutenolidase: cmbl.
* Chloroacetaldehyde <=> Chloroacetic acid. Chloroacetaldehyde + NAD+ + H2O <=> Chloroacetic acid + NADH + H+ (R05286, EC 1.2.1.3). Catalysed by aldehyde dehydrogenase (NAD+): aldh3a2b, aldh16a1, 122345447, aldh3a2a, aldh3a1.
* trans-3-Chloro-2-propene-1-ol <=> trans-3-Chloroallyl aldehyde. trans-3-Chloro-2-propene-1-ol + NAD+ <=> trans-3-Chloroallyl aldehyde + NADH + H+ (R05233, EC 1.1.1.1). Catalysed by S-(hydroxymethyl)glutathione dehydrogenase / alcohol dehydrogenase: 122332169, 122332191, 122332204, adh5, 122357708, 122357709.
* trans-3-Chloroallyl aldehyde <=> trans-3-Chloroacrylic acid. trans-3-Chloroallyl aldehyde + H2O <=> trans-3-Chloroacrylic acid + 2 H+ (R05237, EC 1.2.1.3). Catalysed by aldehyde dehydrogenase (NAD+): aldh3a2b, aldh16a1, 122345447, aldh3a2a, aldh3a1.
* cis-3-Chloro-2-propene-1-ol <=> cis-3-Chloroallyl aldehyde. cis-3-Chloro-2-propene-1-ol + NAD+ <=> cis-3-Chloroallyl aldehyde + NADH + H+ (R05234, EC 1.1.1.1). Catalysed by S-(hydroxymethyl)glutathione dehydrogenase / alcohol dehydrogenase: 122332169, 122332191, 122332204, adh5, 122357708, 122357709.
* cis-3-Chloroallyl aldehyde <=> cis-3-Chloroacrylic acid. cis-3-Chloroallyl aldehyde + H2O <=> cis-3-Chloroacrylic acid + 2 H+ (R05238, EC 1.2.1.3). Catalysed by aldehyde dehydrogenase (NAD+): aldh3a2b, aldh16a1, 122345447, aldh3a2a, aldh3a1.
* Phenylacetaldehyde <=> Phenylacetic acid. Phenylacetaldehyde + NAD+ + H2O <=> Phenylacetic acid + NADH + H+ (R02536, EC 1.2.1.5). Catalysed by aldehyde dehydrogenase (NAD(P)+): aldh3b1.
* Phenylacetaldehyde <=> Phenylacetic acid. Phenylacetaldehyde + NADP+ + H2O <=> Phenylacetic acid + NADPH + H+ (R02537, EC 1.2.1.5). Catalysed by aldehyde dehydrogenase (NAD(P)+): aldh3b1.
* cis-2-Chloro-4-carboxymethylenebut-2-en-1,4-olide <=> 2-Chloromaleylacetate. cis-2-Chloro-4-carboxymethylenebut-2-en-1,4-olide + H2O <=> 2-Chloromaleylacetate (R05511, EC 3.1.1.45). Catalysed by carboxymethylenebutenolidase: cmbl.
* trans-4-Carboxymethylenebut-2-en-4-olide <=> 2-Maleylacetate. trans-4-Carboxymethylenebut-2-en-4-olide + H2O <=> 2-Maleylacetate (R06838, EC 3.1.1.45). Catalysed by carboxymethylenebutenolidase: cmbl.
* 2,5-Dichloro-carboxymethylenebut-2-en-4-olide <=> 2,5-Dichloro-4-oxohex-2-enedioate. 2,5-Dichloro-carboxymethylenebut-2-en-4-olide + H2O <=> 2,5-Dichloro-4-oxohex-2-enedioate (R06835, EC 3.1.1.45). Catalysed by carboxymethylenebutenolidase: cmbl.
* 1-Hydroxymethylnaphthalene <=> 1-Naphthaldehyde. 1-Hydroxymethylnaphthalene + NAD+ <=> 1-Naphthaldehyde + NADH + H+ (R06917, EC 1.1.1.1). Catalysed by S-(hydroxymethyl)glutathione dehydrogenase / alcohol dehydrogenase: 122332169, 122332191, 122332204, adh5, 122357708, 122357709.
* (2-Naphthyl)methanol <=> 2-Naphthaldehyde. (2-Naphthyl)methanol + NAD+ <=> 2-Naphthaldehyde + NADH + H+ (R06927, EC 1.1.1.1). Catalysed by S-(hydroxymethyl)glutathione dehydrogenase / alcohol dehydrogenase: 122332169, 122332191, 122332204, adh5, 122357708, 122357709.
* 2,4-Diamino-6-nitrotoluene <=> 4-Acetamido-2-amino-6-nitrotoluene. 2,4-Diamino-6-nitrotoluene + Acetyl-CoA <=> 4-Acetamido-2-amino-6-nitrotoluene + CoA (R08036, EC 2.3.1.5). Catalysed by arylamine N-acetyltransferase: 122349706, zgc:101040 (122363038), 122363039.
* Citronellyl-CoA <=> Geranoyl-CoA. Citronellyl-CoA + Acceptor <=> Geranoyl-CoA + Reduced acceptor (R08089, EC 1.3.99.-). Catalysed by citronellyl-CoA dehydrogenase: zgc:85777 (122323762).
* 5-Fluoromuconolactone <=> 2-Maleylacetate. 5-Fluoromuconolactone + H2O <=> 2-Maleylacetate + Hydrofluoric acid (R08120, EC 3.1.1.45). Catalysed by carboxymethylenebutenolidase: cmbl.
* 4-Fluoromuconolactone <=> 2-Maleylacetate. 4-Fluoromuconolactone + H2O <=> 2-Maleylacetate + Hydrofluoric acid (R08121, EC 3.1.1.45). Catalysed by carboxymethylenebutenolidase: cmbl.
* L-Fuconate <=> 2-Dehydro-3-deoxy-L-fuconate. L-Fuconate <=> 2-Dehydro-3-deoxy-L-fuconate + H2O (R03688, EC 4.2.1.68). Catalysed by L-fuconate dehydratase: enosf1 (122348952).
* 2,3,5-Trichlorodienelactone <=> 2,3,5-Trichloromaleylacetate. 2,3,5-Trichlorodienelactone + H2O <=> 2,3,5-Trichloromaleylacetate (R09136, EC 3.1.1.45). Catalysed by carboxymethylenebutenolidase: cmbl.
* 3-Chloro-2-methyldienelactone <=> 3-Chloro-2-methylmaleylacetate. 3-Chloro-2-methyldienelactone + H2O <=> 3-Chloro-2-methylmaleylacetate (R09220, EC 3.1.1.45). Catalysed by carboxymethylenebutenolidase: cmbl.
* 2-Chloro-5-methyl-cis-dienelactone <=> 2-Chloro-5-methylmaleylacetate. 2-Chloro-5-methyl-cis-dienelactone + H2O <=> 2-Chloro-5-methylmaleylacetate (R09222, EC 3.1.1.45). Catalysed by carboxymethylenebutenolidase: cmbl.

## Other genes on the map
* amacr (122326044): alpha-methylacyl-CoA racemase [K01796; EC 5.1.99.4]
* fuom (122356769): L-fucose mutarotase [K02431; EC 5.1.3.29]
* pdhx (122341140): dihydrolipoamide dehydrogenase-binding protein of pyruvate dehydrogenase complex [K13997]

## Modules complete in this genome
* Pentose phosphate pathway (Pentose phosphate cycle) (M00004)
* Pentose phosphate pathway, oxidative phase, glucose-6P => ribulose-5P (M00006)
* Pentose phosphate pathway, non-oxidative phase, fructose-6P => ribose-5P (M00007)
